KBase model GCF_000184435.1, a genome-scale metabolic model of Mycolicibacterium gilvum Spyr1: subsystems with one or two reactions
The model file names no subsystems; reactions are grouped by the subsystem or pathway that their identifiers have in BiGG, VMH, KEGG or MetaCyc, so a group may be only a fragment of its pathway.

Biosynthesis of siderophore group nonribosomal peptides
1. Isochorismate pyruvate-hydrolase, EC 3.3.2.1
   H2O + Isochorismate → Pyruvate + 2,3-Dihydroxy-2,3-dihydrobenzoate  (cytosol)
   Genes: MSPYR1_RS18110 and MSPYR1_RS08355
2. isochorismate pyruvate-lyase (salicylate-forming), EC 4.2.99.21
   Isochorismate → Pyruvate + SALC  (cytosol)
   Genes: MSPYR1_RS01960

Cysteine Metabolism
1. Sulfate adenyltransferase
   H2O + ATP + GTP + Sulfate ⇌ Phosphate + PPi + GDP + H+ + APS  (cytosol)
   Genes: MSPYR1_RS08340 and MSPYR1_RS08335
2. O3-acetyl-L-serine:thiosulfate 2-amino-2-carboxyethyltransferase (reducing, L-cysteine-forming), EC 2.5.1.47, 2.5.1.49
   H2S2O3 + O-Acetyl-L-serine + trdrd → Acetate + H+ + Sulfite + L-Cysteine + trdox  (cytosol)
   Genes: MSPYR1_RS25760 and MSPYR1_RS26730

Alternate Carbon Metabolism
1. Lactose galactohydrolase, EC 3.2.1.108, 3.2.1.23
   H2O + LACT ⇌ D-Glucose + Galactose  (cytosol)
   Genes: MSPYR1_RS05410
2. Amylomaltase (maltohexaose), EC 2.4.1.25
   Maltose + Maltohexaose ⇌ D-Glucose + Maltoheptaose  (cytosol)
   Genes: MSPYR1_RS25520 and MSPYR1_RS13545

(aminomethyl)phosphonate degradation
1. diphosphate phosphohydrolase, EC 3.6.1.1
   H2O + PPi → 2 Phosphate + H+  (cytosol)
   Genes: MSPYR1_RS23390

Methionine Metabolism
1. L-Serine hydro-lyase (adding homocysteine), EC 4.2.1.22
   L-Serine + Homocysteine ⇌ H2O + Cystathionine  (cytosol)
   Genes: MSPYR1_RS07195

Transport, extracellular
1. Na+/Proline-L symporter
   L-Proline [extracellular space] + Na+ [extracellular space] ⇌ L-Proline [cytosol] + Na+ [cytosol]
   Genes: MSPYR1_RS03365
2. calcium transport in/out via proton antiporter, EC 2.A.19.-.-
   Ca2+ [extracellular space] + H+ [cytosol] → Ca2+ [cytosol] + H+ [extracellular space]

Transport, Vacuolar
1. H2Ot5
   H2O [cytosol] → H2O [extracellular space]
2. L-lysine transport out via proton antiport reversible
   L-Lysine [cytosol] + H+ [extracellular space] ⇌ L-Lysine [extracellular space] + H+ [cytosol]
   Genes: MSPYR1_RS01860

Purine and Pyrimidine Biosynthesis
1. dihydroorotic acid (menaquinone-8), EC 1.3.3.1
   S-Dihydroorotate + Menaquinone 8 → Orotate + Menaquinol 8  (cytosol)
   Genes: MSPYR1_RS11605

Cyanoamino acid metabolism
1. (5-Glutamyl)-peptide:amino-acid 5-glutamyltransferase, EC 2.3.2.2
   L-Glutamate + L-3-Cyanoalanine ⇌ H2O + gamma-Glutamyl-beta-cyanoalanine  (cytosol)
   Genes: MSPYR1_RS04840 and MSPYR1_RS15055

Vitamin B12 metabolism
1. Precorrin 3A + Oxygen <=> Precorrin 3B
   0.5 O2 + H+ + Precorrin 3A ⇌ Precorrin 3B  (cytosol)
   Genes: MSPYR1_RS11940

catechol degradation to beta-ketoadipate
1. 2,5-Dihydro-5-oxofuran-2-acetate lyase (decyclizing), EC 5.5.1.1
   Muconolactone ⇌ H+ + cis,cis-Muconate  (cytosol)
   Genes: MSPYR1_RS23680
2. 5-oxo-2,5-dihydrofuran-2-acetate delta3-delat2-isomerase, EC 5.3.3.4
   Muconolactone ⇌ 3-oxoadipate-enol-lactone  (cytosol)
   Genes: MSPYR1_RS23670

Teichoic acid biosynthesis
1. trans-hexaprenyltranstransferase, EC 2.5.1.-, 2.5.1.30
   Isopentenyldiphosphate + all-trans-Hexaprenyl diphosphate → PPi + H+ + all-trans-Heptaprenyl diphosphate  (cytosol)
   Genes: MSPYR1_RS03945

superpathway of phospholipid biosynthesis I (bacteria)
1. acyl-CoA:sn-glycerol-3-phosphate 1-O-acyltransferase, EC 2.3.1.15
   Glycerol-3-phosphate + strcoa → CoA + 1-octadecanoyl-sn-glycerol 3-phosphate  (cytosol)
   Genes: MSPYR1_RS09800

Peptidoglycan Metabolism
1. Undecaprenyl-diphospho-N-acetylmuramoyl-(N-acetylglucosamine)-, EC 6.3.1.2
   ATP + NH3 + Undecaprenyl-diphospho-N-acetylmuramoyl-(N-acetylglucosamine)-L-alanyl-D-glutamyl-L-lysyl-D-alanyl-D-alanine → ADP + Phosphate + H+ + Undecaprenyl-diphospho-N-acetylmuramoyl-(N-acetylglucosamine)-L-alanyl-D-glutaminyl-L-lysyl-D-alanyl-D-alanine  (cytosol)
   Genes: MSPYR1_RS11120 and MSPYR1_RS11090 and MSPYR1_RS23965

Aminobenzoate degradation
1. Acylamide aminohydrolase, EC 3.5.1.4
   H2O + Benzamide → NH3 + Benzoate  (cytosol)
   Genes: MSPYR1_RS03355
2. 4-Nitrophenyl phosphate phosphohydrolase, EC 3.1.3.1, 3.1.3.2, 3.1.3.41
   H2O + 4-Nitrophenyl phosphate → Phosphate + PNP  (cytosol)
   Genes: MSPYR1_RS22515

Transport, Outer Membrane Porin
1. FE3t4
   fe3 [extracellular space] → fe3 [cytosol]
   Genes: MSPYR1_RS06630 and MSPYR1_RS06625
2. Potassium uptake, EC 1.A.1.-.-
   K+ [extracellular space] ⇌ K+ [cytosol]
   Genes: MSPYR1_RS18970 and MSPYR1_RS10745

Naphthalene degradation
1. rxn04712, EC 4.1.99.-
   Fumarate + 2-Methylnaphthalene → Naphthyl-2-methyl-succinic acid  (cytosol)
   Genes: MSPYR1_RS01960

L-idonate degradation
1. D-Gluconate:NADP+ 5-oxidoreductase, EC 1.1.1.69
   NADP + GLCN ⇌ NADPH + H+ + 5-Dehydrogluconate  (cytosol)
   Genes: MSPYR1_RS02205

superoxide radicals degradation
1. Superoxide:superoxide oxidoreductase, EC 1.15.1.1
   2 H+ + 2 O2- → O2 + H2O2  (cytosol)
   Genes: MSPYR1_RS06930 and MSPYR1_RS02955

superpathway of chorismate metabolism
1. GTP 7,8-8,9-dihydrolase, EC 3.5.4.16
   H2O + GTP → Formate + H+ + 7,8-Dihydroneopterin 3'-triphosphate  (cytosol)
   Genes: MSPYR1_RS23345
2. 1,4-dihydroxy-2-naphthoate octaprenyltransferase, EC 2.5.1.74
   1-4-Dihydroxy-2-naphthoate + Farnesylfarnesylgeraniol → CO2 + PPi + 2-Demethylmenaquinol 8  (cytosol)

choline-O-sulfate degradation
1. Choline sulfate sulfohydrolase, EC 3.1.6.6
   H2O + Choline sulfate → Sulfate + H+ + Choline  (cytosol)
   Genes: MSPYR1_RS08845

TCA cycle VII (acetate-producers)
1. FAD-dependent malate dehydrogenase, EC 1.1.5.4, 1.1.99.16
   L-Malate + Ubiquinone-8 → Oxaloacetate + Ubiquinol-8  (cytosol)
   Genes: MSPYR1_RS16720

Lysine degradation
1. 6-Amino-2-oxohexanoate cyclation
   2-Oxo-6-aminocaproate → H2O + H+ + delta1-Piperideine-2-carboxylate  (cytosol)
2. Butanoyl-CoA:(acceptor) 2,3-oxidoreductase, EC 1.3.1.44, 1.3.8.1
   NADH + H+ + Crotonyl-CoA → NAD + Butyryl-CoA  (cytosol)
   Genes: (MSPYR1_RS08665 and MSPYR1_RS01530 and MSPYR1_RS02060 and MSPYR1_RS23030 and MSPYR1_RS01505 and MSPYR1_RS15435 and MSPYR1_RS14160 and MSPYR1_RS09210 and MSPYR1_RS00480 and MSPYR1_RS07580 and MSPYR1_RS21765 and MSPYR1_RS21420 and MSPYR1_RS05760 and MSPYR1_RS09185 and MSPYR1_RS02010 and MSPYR1_RS18995 and MSPYR1_RS09165 and MSPYR1_RS08865 and MSPYR1_RS04545) or (MSPYR1_RS09125 and MSPYR1_RS18295 and MSPYR1_RS23035 and MSPYR1_RS23025 and MSPYR1_RS20095 and MSPYR1_RS19510 and MSPYR1_RS18310)

Oxidoreduction of electron transfer metabolites
1. NADH dehydrogenase (ubiquinone-8 & 3.5 protons), EC 1.6.5.3
   NADH [cytosol] + 4.5 H+ [cytosol] + Ubiquinone-8 [cytosol] ⇌ NAD [cytosol] + 3.5 H+ [extracellular space] + Ubiquinol-8 [cytosol]
   Genes: MSPYR1_RS09390 or (MSPYR1_RS19140 and MSPYR1_RS19160 and MSPYR1_RS19165 and MSPYR1_RS19145 and MSPYR1_RS19170 and MSPYR1_RS19185 and MSPYR1_RS19130 and MSPYR1_RS19125 and MSPYR1_RS19180 and MSPYR1_RS19175 and MSPYR1_RS19135 and MSPYR1_RS19155 and MSPYR1_RS19150 and MSPYR1_RS19190)

rubber biosynthesis
1. Farnesyl diphosphate:Isopentenyl diphosphate farnesyl cistransferase, EC 2.5.1.-
   Isopentenyldiphosphate + Farnesyldiphosphate → PPi + H+ + trans,trans,cis-Geranylgeranyl diphosphate  (cytosol)
   Genes: MSPYR1_RS20150

Alanine and Aspartate Metabolism
1. D-Amino acid dehydrogenase, EC 1.4.99.1
   H2O + FAD + H+ + D-Alanine ⇌ NH3 + Pyruvate + FADH2  (cytosol)
   Genes: MSPYR1_RS25700

Lipids
1. acyl-CoA dehydrogenase (hexadecanoyl-CoA)
   NADH + H+ + (2E)-Hexadecenoyl-CoA → NAD + Palmitoyl-CoA  (cytosol)
   Genes: MSPYR1_RS08665 and MSPYR1_RS01530 and MSPYR1_RS02060 and MSPYR1_RS23030 and MSPYR1_RS01505 and MSPYR1_RS15435 and MSPYR1_RS14160 and MSPYR1_RS07580 and MSPYR1_RS00480 and MSPYR1_RS04545 and MSPYR1_RS21765 and MSPYR1_RS05760 and MSPYR1_RS21420 and MSPYR1_RS09185 and MSPYR1_RS02010 and MSPYR1_RS18995 and MSPYR1_RS09165 and MSPYR1_RS08865 and MSPYR1_RS09210

formaldehyde oxidation II (glutathione-dependent)
1. S-(hydroxymethyl)glutathione:NADP+ oxidoreductase, EC 1.1.1.284
   NADP + S-(Hydroxymethyl)glutathione ⇌ NADPH + H+ + S-Formylglutathione  (cytosol)
   Genes: MSPYR1_RS06700

heterolactic fermentation
1. rxn11040, EC 1.1.1.343, 1.1.1.44
   NAD + 6-Phospho-D-gluconate ⇌ NADH + CO2 + D-Ribulose5-phosphate  (cytosol)
   Genes: MSPYR1_RS13235 and MSPYR1_RS00020

ATP biosynthesis
1. F(1)-ATPase, EC 3.6.3.14, 7.1.2.2
   ADP [cytosol] + Phosphate [cytosol] + 4 H+ [extracellular space] ⇌ H2O [cytosol] + ATP [cytosol] + 3 H+ [cytosol]
   Genes: MSPYR1_RS08540 and MSPYR1_RS08560 and MSPYR1_RS08565 and MSPYR1_RS08580 and MSPYR1_RS08575 and MSPYR1_RS08570

adenosylcobalamin biosynthesis II (aerobic)
1. S-adenosyl-L-methionine:uroporphyrinogen-III C-methyltransferase, EC 2.1.1.107
   S-Adenosyl-L-methionine + UroporphyrinogenIII ⇌ S-Adenosyl-homocysteine + H+ + Precorrin 1  (cytosol)
   Genes: MSPYR1_RS16695 and MSPYR1_RS03515
2. S-adenosyl-L-methionine:precorrin-1 C-methyltransferase, EC 2.1.1.107
   S-Adenosyl-L-methionine + Precorrin 1 ⇌ S-Adenosyl-homocysteine + Precorrin 2  (cytosol)
   Genes: MSPYR1_RS03515 and MSPYR1_RS16695

D-Alanine metabolism
1. alanine racemase, EC 5.1.1.1
   L-Alanine ⇌ D-Alanine  (cytosol)
   Genes: MSPYR1_RS21375
2. D-AlanineD-Alanine ligase (ADP-forming), EC 6.3.2.4
   ATP + 2 D-Alanine → ADP + Phosphate + H+ + Ala-Ala  (cytosol)

Butanoate metabolism
1. Acetoacetate:CoA ligase (AMP-forming), EC 6.2.1.16
   ATP + CoA + Acetoacetate → PPi + AMP + H+ + Acetoacetyl-CoA  (cytosol)
   Genes: (MSPYR1_RS07920 and MSPYR1_RS21040 and MSPYR1_RS23055 and MSPYR1_RS15780) or (MSPYR1_RS18205 and MSPYR1_RS01560 and MSPYR1_RS13420 and MSPYR1_RS18765 and MSPYR1_RS04535 and MSPYR1_RS01490 and MSPYR1_RS02030 and MSPYR1_RS13410 and MSPYR1_RS18280 and MSPYR1_RS05705 and MSPYR1_RS04510 and MSPYR1_RS09590 and MSPYR1_RS18275 and MSPYR1_RS03715 and MSPYR1_RS09580 and MSPYR1_RS11050 and MSPYR1_RS18270 and MSPYR1_RS19515 and MSPYR1_RS07920 and MSPYR1_RS06950 and MSPYR1_RS17160 and MSPYR1_RS05250 and MSPYR1_RS01720 and MSPYR1_RS21040 and MSPYR1_RS04130 and MSPYR1_RS12655 and MSPYR1_RS08910 and MSPYR1_RS09090 and MSPYR1_RS04540 and MSPYR1_RS05695 and MSPYR1_RS18115 and MSPYR1_RS07870 and MSPYR1_RS12900 and MSPYR1_RS06545 and MSPYR1_RS08510 and MSPYR1_RS11300 and MSPYR1_RS00555 and MSPYR1_RS23020)

aerobic respiration I (cytochrome c)
1. dihydronicotinamide adenine dinucleotide-coenzyme Q reductase, EC 1.6.5.2, 1.6.5.3, 1.6.5.9
   NADH + H+ + Ubiquinone-8 → NAD + Ubiquinol-8  (cytosol)
   Genes: MSPYR1_RS27180 and MSPYR1_RS13180 and MSPYR1_RS13760 and MSPYR1_RS06510
2. fumarate reductase complex (i.e. FRD, involved in anaerobic respiration, repressed in aerobic respiration), EC 1.3.5.1, 1.3.99.1
   Succinate + Ubiquinone-8 ⇌ Fumarate + Ubiquinol-8  (cytosol)
   Genes: (MSPYR1_RS20915 and MSPYR1_RS01760 and MSPYR1_RS00755 and MSPYR1_RS12195) or (MSPYR1_RS20910 and MSPYR1_RS20905) or (MSPYR1_RS01760 and MSPYR1_RS01755 and MSPYR1_RS12195 and MSPYR1_RS20920 and MSPYR1_RS20915 and MSPYR1_RS00755)

ophiobolin F biosynthesis
1. geranylgeranyl-diphosphate:isopentenyl-diphosphate transtransferase, EC 2.5.1.81
   Isopentenyldiphosphate + Geranylgeranyl diphosphate → PPi + H+ + pendp  (cytosol)
   Genes: MSPYR1_RS03945

enterobacterial common antigen biosynthesis
1. UDP-N-acetyl-D-glucosamine:undecaprenyl-phosphate N-acetyl-D-glucosamine phosphotransferase, EC 2.7.8.33
   UDP-N-acetylglucosamine + Undecaprenylphosphate ⇌ UMP + Undecaprenyl diphospho N-acetyl-glucosamine  (cytosol)
   Genes: MSPYR1_RS08535

Quinone Biosynthesis
1. PPTT, EC 2.5.1.-, 2.5.1.33
   Isopentenyldiphosphate + pendp → PPi + H+ + all-trans-Hexaprenyl diphosphate  (cytosol)
   Genes: MSPYR1_RS03945

pyruvate fermentation to hexanol (engineered)
1. trans-2-hexenoyl-CoA  reductase (NAD+), EC 1.3.1.44
   NADH + H+ + (2E)-Hexenoyl-CoA → NAD + Hexanoyl-CoA  (cytosol)
   Genes: MSPYR1_RS01530 and MSPYR1_RS08665 and MSPYR1_RS02060 and MSPYR1_RS23030 and MSPYR1_RS01505 and MSPYR1_RS14160 and MSPYR1_RS09165 and MSPYR1_RS15435 and MSPYR1_RS07580 and MSPYR1_RS00480 and MSPYR1_RS21765 and MSPYR1_RS04545 and MSPYR1_RS21420 and MSPYR1_RS02010 and MSPYR1_RS18995 and MSPYR1_RS08865 and MSPYR1_RS09185 and MSPYR1_RS05760 and MSPYR1_RS09210

long-chain fatty acid activation
1. acyl-coenzyme A ligase, EC 6.2.1.3
   ATP + CoA + ocdca → PPi + AMP + H+ + strcoa  (cytosol)
   Genes: MSPYR1_RS18205 and MSPYR1_RS13420 and MSPYR1_RS18765 and MSPYR1_RS04535 and MSPYR1_RS01490 and MSPYR1_RS02030 and MSPYR1_RS13410 and MSPYR1_RS18280 and MSPYR1_RS05705 and MSPYR1_RS04510 and MSPYR1_RS09590 and MSPYR1_RS18275 and MSPYR1_RS03715 and MSPYR1_RS09580 and MSPYR1_RS11050 and MSPYR1_RS18270 and MSPYR1_RS19515 and MSPYR1_RS07920 and MSPYR1_RS06950 and MSPYR1_RS17160 and MSPYR1_RS05250 and MSPYR1_RS01720 and MSPYR1_RS21040 and MSPYR1_RS04130 and MSPYR1_RS12655 and MSPYR1_RS08910 and MSPYR1_RS09090 and MSPYR1_RS04540 and MSPYR1_RS05695 and MSPYR1_RS18115 and MSPYR1_RS07870 and MSPYR1_RS12900 and MSPYR1_RS06545 and MSPYR1_RS08510 and MSPYR1_RS11300 and MSPYR1_RS23020 and MSPYR1_RS00555 and MSPYR1_RS01560
2. acyl-coenzyme A ligase, EC 6.2.1.3
   ATP + CoA + Myristic acid → PPi + AMP + H+ + Myristoyl-CoA  (cytosol)
   Genes: MSPYR1_RS18205 and MSPYR1_RS01560 and MSPYR1_RS13420 and MSPYR1_RS18765 and MSPYR1_RS04535 and MSPYR1_RS01490 and MSPYR1_RS02030 and MSPYR1_RS13410 and MSPYR1_RS18280 and MSPYR1_RS05705 and MSPYR1_RS04510 and MSPYR1_RS09590 and MSPYR1_RS18275 and MSPYR1_RS03715 and MSPYR1_RS09580 and MSPYR1_RS11050 and MSPYR1_RS18270 and MSPYR1_RS19515 and MSPYR1_RS07920 and MSPYR1_RS06950 and MSPYR1_RS17160 and MSPYR1_RS05250 and MSPYR1_RS01720 and MSPYR1_RS21040 and MSPYR1_RS12655 and MSPYR1_RS04130 and MSPYR1_RS08910 and MSPYR1_RS09090 and MSPYR1_RS04540 and MSPYR1_RS05695 and MSPYR1_RS18115 and MSPYR1_RS07870 and MSPYR1_RS12900 and MSPYR1_RS08510 and MSPYR1_RS06545 and MSPYR1_RS11300 and MSPYR1_RS00555 and MSPYR1_RS23020

L-valine degradation I
1. isobutyryl-CoA dehydrogenase, EC 1.3.8.-
   FADH2 + Methacrylyl-CoA → FAD + H+ + Isobutyryl-CoA  (cytosol)
   Genes: MSPYR1_RS19000

Valine, leucine, and isoleucine metabolism
1. 3-Hydroxy-2-methylpropanoate:NAD+ oxidoreductase, EC 1.1.1.31
   NAD + 3-Hydroxyisobutyrate ⇌ NADH + H+ + 3-Oxo-2-methylpropanoate  (cytosol)
   Genes: (MSPYR1_RS21770 and MSPYR1_RS04805 and MSPYR1_RS09365) or (MSPYR1_RS03300 and MSPYR1_RS05240)
2. 3-isopropylmalate dehydrogenase
   NAD + 2-Isopropylmalate → NADH + CO2 + 4MOP  (cytosol)

Central Metabolism
1. 2-oxoglutarate synthase (rev), EC 1.2.7.3
   CO2 + H+ + Succinyl-CoA + Reducedferredoxin ⇌ CoA + 2-Oxoglutarate + Oxidizedferredoxin  (cytosol)
   Genes: MSPYR1_RS10090 or MSPYR1_RS10095

Carbon fixation pathways in prokaryotes
1. Succinate:(acceptor) oxidoreductase, EC 1.3.99.1
   Fumarate + FADH2 → FAD + Succinate + H+  (cytosol)
   Genes: MSPYR1_RS20905 or MSPYR1_RS20910 or (MSPYR1_RS01760 and MSPYR1_RS01755 and MSPYR1_RS12195 and MSPYR1_RS20920 and MSPYR1_RS20915 and MSPYR1_RS00755)

superpathway of cytosolic glycolysis (plants), pyruvate dehydrogenase and TCA cycle
1. 2-Oxoglutarate dehydrogenase complex, EC 1.2.1.M9, 1.2.4.2, 1.8.1.4
   NAD + CoA + 2-Oxoglutarate ⇌ NADH + CO2 + Succinyl-CoA  (cytosol)
   Genes: MSPYR1_RS08080 or MSPYR1_RS08080

Channel-type facilitator
1. potassium transport out via proton antiport, EC 2.A.37.-.-
   H+ [extracellular space] + K+ [cytosol] ⇌ H+ [cytosol] + K+ [extracellular space]
   Genes: MSPYR1_RS16100 and MSPYR1_RS03015 and MSPYR1_RS16095

Styrene degradation
1. AMID5, EC 3.5.1.4
   H2O + Acrylamide → NH3 + Acrylate  (cytosol)
   Genes: MSPYR1_RS03355

trehalose biosynthesis I
1. UDPglucose:D-glucose-6-phosphate 1-alpha-D-glucosyltransferase, EC 2.4.1.15
   UDP-glucose + D-glucose-6-phosphate ⇌ UDP + Trehalose 6-phosphate  (cytosol)
   Genes: MSPYR1_RS04625

Inositol Metabolism
1. rxn03931, EC 3.7.1.-
   H2O + DKDI → H+ + DKH  (cytosol)
   Genes: MSPYR1_RS10005

Nucleotide Metabolism
1. adenylate kinase (Inorganic triphosphate)
   AMP + Triphosphate ⇌ ADP + PPi  (cytosol)
   Genes: MSPYR1_RS21815

arsenic detoxification (mammals)
1. arsenite transporter via uniport
   Arsenite [cytosol] ⇌ Arsenite [extracellular space]
   Genes: MSPYR1_RS23180

superpathway of histidine, purine, and pyrimidine biosynthesis
1. (S)-dihydroorotate:quinone oxidoreductase, EC 1.3.3.1, 1.3.5.2
   S-Dihydroorotate + Ubiquinone-8 → Orotate + Ubiquinol-8  (cytosol)
   Genes: MSPYR1_RS11605

Tryptophan metabolism
1. Indole-3-acetamide amidohydrolase, EC 3.5.1.4
   H2O + Indole-3-acetamide → NH3 + Indoleacetate  (cytosol)
   Genes: MSPYR1_RS03355

Respiration
1. Ferredoxin:NADP+ oxidoreductase, EC 1.18.1.2
   NADP + H+ + Reducedferredoxin ⇌ NADPH + Oxidizedferredoxin  (cytosol)
   Genes: MSPYR1_RS18980 and MSPYR1_RS05400

sedoheptulose bisphosphate bypass
1. ATP:Sedoheptulose 7-phosphate 1-phosphotransferase, EC 2.7.1.11
   ATP + Sedoheptulose7-phosphate ⇌ ADP + H+ + Sedoheptulose 1,7-bisphosphate  (cytosol)
   Genes: MSPYR1_RS17675

Alternate Carbon
1. S-adenosyl-L-methionine:(E)-prop-1-ene-1,2,3-tricarboxylate 2'-O-methyltransferase, EC 2.1.1.144
   S-Adenosyl-L-methionine + trans-Aconitate ⇌ S-Adenosyl-homocysteine + (E)-3-(Methoxycarbonyl)pent-2-enedioate  (cytosol)
   Genes: MSPYR1_RS02150

superpathway of purine nucleotides de novo biosynthesis II
1. glycinamide ribonucleotide transformylase, EC 2.1.2.-
   ATP + Formate + GAR → ADP + Phosphate + H+ + N-Formyl-GAR  (cytosol)
   Genes: MSPYR1_RS02705 and MSPYR1_RS07175

pentose phosphate pathway (oxidative branch) I
1. D-glucose-6-phosphate:NADP+ 1-oxidoreductase, EC 1.1.1.363, 1.1.1.49
   NADP + D-glucose-6-phosphate ⇌ NADPH + H+ + 6-phospho-D-glucono-1-5-lactone  (cytosol)
   Genes: MSPYR1_RS02480 and MSPYR1_RS14950

Fatty acid activation
1. fatty-acid--CoA ligase (octadecenoate)
   ATP + CoA + octadecenoate → PPi + AMP + Octadecenoyl-CoA  (cytosol)
   Genes: MSPYR1_RS18205 and MSPYR1_RS13420 and MSPYR1_RS18765 and MSPYR1_RS04535 and MSPYR1_RS01490 and MSPYR1_RS02030 and MSPYR1_RS13410 and MSPYR1_RS18280 and MSPYR1_RS05705 and MSPYR1_RS04510 and MSPYR1_RS09590 and MSPYR1_RS18275 and MSPYR1_RS03715 and MSPYR1_RS11050 and MSPYR1_RS09580 and MSPYR1_RS07920 and MSPYR1_RS19515 and MSPYR1_RS18270 and MSPYR1_RS06950 and MSPYR1_RS05250 and MSPYR1_RS17160 and MSPYR1_RS01720 and MSPYR1_RS21040 and MSPYR1_RS12655 and MSPYR1_RS04130 and MSPYR1_RS08910 and MSPYR1_RS09090 and MSPYR1_RS04540 and MSPYR1_RS05695 and MSPYR1_RS18115 and MSPYR1_RS07870 and MSPYR1_RS12900 and MSPYR1_RS06545 and MSPYR1_RS08510 and MSPYR1_RS00555 and MSPYR1_RS23020 and MSPYR1_RS11300 and MSPYR1_RS01560

L-lysine biosynthesis I
1. L-Aspartate-4-semialdehyde hydro-lyase (adding pyruvate and cyclizing), EC 4.2.1.52
   Pyruvate + L-Aspartate4-semialdehyde → 2 H2O + H+ + Dihydrodipicolinate  (cytosol)

Fatty acid synthesis
1. b-ketoacyl synthetase (n-C18:1)
   15 NADPH + Acetyl-CoA + 22 H+ + 8 Malonyl-CoA → 7 H2O + 15 NADP + 9 CoA + 8 CO2 + octadecenoate  (cytosol)

poly(ribitol phosphate) wall teichoic acid biosynthesis I (B. subtilis)
1. UDP-N-acetyl-D-mannosamine:N-acetyl-beta-D-glucosaminyldiphosphoundecaprenol beta-1,4-N-acetylmannosaminyltransferase, EC 2.4.1.187
   UDP-N-acetyl-D-mannosamine + Undecaprenyl diphospho N-acetyl-glucosamine → UDP + N-Acetyl-beta-D-mannosaminyl-1,4-N-acetyl-D- glucosaminyldiphosphoundecaprenol  (cytosol)

Threonine and Lysine Metabolism
1. diaminopimelate dehydrogenase
   NADPH + NH3 + 2 H+ + tetrahydrodipicolinate → NADP + meso-2,6-Diaminopimelate  (cytosol)